2-Oxocarboxylic acid metabolism - Amphiura filiformis
KEGG pathway afil01210
Organism: Amphiura filiformis (Eukaryotes > Animals > other Deuterostomes > Echinoderms)
Projected from a reference pathway through KEGG orthologs, so not all of it need apply to this organism.
Only part of this genome's gene assignments is listed here.
Class: Pathway map

[Citrate cycle, first carbon oxidation, oxaloacetate => 2-oxoglutarate (module M00010, complete in this genome)]
1. Oxaloacetate + Acetyl-CoA => Citrate. Citrate + CoA <=> Acetyl-CoA + H2O + Oxaloacetate (R00351, EC 2.3.3.1). Catalysed by citrate synthase: 140150495.
2. Citrate => Isocitrate. Reaction R01325 then R01900 or R01324.
3. Isocitrate => 2-Oxoglutarate. Isocitrate + NADP+ <=> Oxalosuccinate + NADPH + H+ (R01899, EC 1.1.1.42). Catalysed by isocitrate dehydrogenase: 140150577. Then: Oxalosuccinate <=> 2-Oxoglutarate + CO2 (R00268, EC 1.1.1.42). Catalysed by isocitrate dehydrogenase: 140150577. Alternatively: Isocitrate + NADP+ <=> 2-Oxoglutarate + CO2 + NADPH + H+ (R00267, EC 1.1.1.42). Catalysed by isocitrate dehydrogenase: 140150577.

[Further reactions]
  3-Methyl-2-oxobutanoic acid <=> L-Valine. L-Valine + 2-Oxoglutarate <=> 3-Methyl-2-oxobutanoic acid + L-Glutamate (R01214, EC 2.6.1.42). Catalysed by branched-chain amino acid aminotransferase: 140155185.
  (S)-3-Methyl-2-oxopentanoic acid <=> L-Isoleucine. L-Isoleucine + 2-Oxoglutarate <=> (S)-3-Methyl-2-oxopentanoic acid + L-Glutamate (R02199, EC 2.6.1.42). Catalysed by branched-chain amino acid aminotransferase: 140155185.
  L-Glutamate => N-Acetyl-L-glutamate. Acetyl-CoA + L-Glutamate <=> CoA + N-Acetyl-L-glutamate (R00259, EC 2.3.1.1). Catalysed by N-acetylglutamate synthase: 140152717.
  N-Acetylornithine => L-Ornithine. N-Acetylornithine + H2O <=> Acetate + L-Ornithine (R00669, EC 3.5.1.14). Catalysed by aminoacylase: 140148096.
  2-Oxoglutarate <=> L-Glutamate. L-Alanine + 2-Oxoglutarate <=> Pyruvate + L-Glutamate (R00258, EC 2.6.1.2). Catalysed by alanine transaminase: 140146607.
  Links 2-Oxoglutarate + L-Phenylalanine and L-Glutamate + Phenylpyruvate. L-Phenylalanine + 2-Oxoglutarate <=> Phenylpyruvate + L-Glutamate (R00694, EC 2.6.1.1). Catalysed by aspartate aminotransferase, cytoplasmic: 140162523; aspartate aminotransferase, mitochondrial: 140135802.
  Links 2-Oxoglutarate + L-Tyrosine and L-Glutamate + 3-(4-Hydroxyphenyl)pyruvate. L-Tyrosine + 2-Oxoglutarate <=> 3-(4-Hydroxyphenyl)pyruvate + L-Glutamate (R00734, EC 2.6.1.1). Catalysed by aspartate aminotransferase, cytoplasmic: 140162523; aspartate aminotransferase, mitochondrial: 140135802.
  2-Oxoglutarate => Succinyl-CoA. 2-Oxoglutarate + CoA + NAD+ <=> Succinyl-CoA + CO2 + NADH + H+ (R08549, EC 1.2.1.105). Catalysed by 2-oxoglutarate dehydrogenase E1 component: 140171145; dihydrolipoyl dehydrogenase: 140148441; 2-oxoglutarate dehydrogenase E2 component (dihydrolipoamide succinyltransferase): 140153087.
  2-Oxoadipate => Glutaryl-CoA. 2-Oxoadipate + CoA + NAD+ <=> Glutaryl-CoA + CO2 + NADH + H+ (R01933, EC 1.2.1.-). Catalysed by dihydrolipoyl dehydrogenase: 140148441; 2-oxoglutarate dehydrogenase E2 component (dihydrolipoamide succinyltransferase): 140153087; 2-oxoadipate dehydrogenase E1 component: 140153383.
  2-Oxoadipate <=> L-2-Aminoadipate. L-2-Aminoadipate + 2-Oxoglutarate <=> 2-Oxoadipate + L-Glutamate (R01939, EC 2.6.1.39). Catalysed by kynurenine/2-aminoadipate aminotransferase: 140161012.
  Pyruvate => Acetyl-CoA. Pyruvate + CoA + NAD+ <=> Acetyl-CoA + CO2 + NADH + H+ (R00209, EC 1.2.1.104). Catalysed by pyruvate dehydrogenase E1 component subunit beta: 140149052; dihydrolipoyl dehydrogenase: 140148441; pyruvate dehydrogenase E2 component (dihydrolipoyllysine-residue acetyltransferase): 140148722.
  3-Methyl-2-oxobutanoic acid => 2-Methylpropanoyl-CoA. 3-Methyl-2-oxobutanoic acid + CoA + NAD+ <=> 2-Methylpropanoyl-CoA + CO2 + NADH + H+ (R01210, EC 1.2.1.25). Catalysed by 2-oxoisovalerate dehydrogenase E1 component subunit alpha: 140153600; 2-oxoisovalerate dehydrogenase E1 component subunit beta: 140157560; dihydrolipoyl dehydrogenase: 140148441; 2-oxoisovalerate dehydrogenase E2 component (dihydrolipoyl transacylase): 140146142.
  2-Oxobutanoate <=> (S)-2-Aminobutanoate. (S)-2-Aminobutanoate + 2-Oxoglutarate <=> 2-Oxobutanoate + L-Glutamate (R10991, EC 2.6.1.42). Catalysed by branched-chain amino acid aminotransferase: 140155185.
  2-Oxobutanoate <=> (S)-2-Aminobutanoate. L-Alanine + 2-Oxobutanoate <=> Pyruvate + (S)-2-Aminobutanoate (R10992, EC 2.6.1.44). Catalysed by alanine-glyoxylate transaminase / (R)-3-amino-2-methylpropionate-pyruvate transaminase: 140136066.
  (S)-3-Methyl-2-oxopentanoic acid => (S)-2-Methylbutanoyl-CoA. (S)-3-Methyl-2-oxopentanoic acid + CoA + NAD+ <=> (S)-2-Methylbutanoyl-CoA + CO2 + NADH + H+ (R03171, EC 1.2.1.25). Catalysed by 2-oxoisovalerate dehydrogenase E1 component subunit alpha: 140153600; 2-oxoisovalerate dehydrogenase E1 component subunit beta: 140157560; dihydrolipoyl dehydrogenase: 140148441; 2-oxoisovalerate dehydrogenase E2 component (dihydrolipoyl transacylase): 140146142.
  Oxaloacetate <=> L-Aspartate. L-Aspartate + 2-Oxoglutarate <=> Oxaloacetate + L-Glutamate (R00355, EC 2.6.1.1). Catalysed by aspartate aminotransferase, cytoplasmic: 140162523; aspartate aminotransferase, mitochondrial: 140135802.
  4-Methyl-2-oxopentanoate <=> L-Leucine. L-Leucine + 2-Oxoglutarate <=> 4-Methyl-2-oxopentanoate + L-Glutamate (R01090, EC 2.6.1.42). Catalysed by branched-chain amino acid aminotransferase: 140155185.
  4-Methyl-2-oxopentanoate => 3-Methylbutanoyl-CoA. 4-Methyl-2-oxopentanoate + CoA + NAD+ <=> 3-Methylbutanoyl-CoA + CO2 + NADH + H+ (R01651, EC 1.2.1.25). Catalysed by 2-oxoisovalerate dehydrogenase E1 component subunit alpha: 140153600; 2-oxoisovalerate dehydrogenase E1 component subunit beta: 140157560; dihydrolipoyl dehydrogenase: 140148441; 2-oxoisovalerate dehydrogenase E2 component (dihydrolipoyl transacylase): 140146142.
  L-Alanine <=> Pyruvate. L-Alanine + Glyoxylate <=> Pyruvate + Glycine (R00369, EC 2.6.1.44). Catalysed by alanine-glyoxylate transaminase / (R)-3-amino-2-methylpropionate-pyruvate transaminase: 140136066; alanine-glyoxylate transaminase / serine-glyoxylate transaminase / serine-pyruvate transaminase: 140157332.
  Links 2-Oxo-5-methylthiopentanoic acid and Homomethionine. 2-Oxo-5-methylthiopentanoic acid + L-Amino acid <=> Homomethionine + 2-Oxo acid (R08622, EC 2.6.1.-). Catalysed by branched-chain amino acid aminotransferase: 140155185.
  Links 2-Oxo-6-methylthiohexanoic acid and Dihomomethionine. 2-Oxo-6-methylthiohexanoic acid + L-Amino acid <=> Dihomomethionine + 2-Oxo acid (R08626, EC 2.6.1.-). Catalysed by branched-chain amino acid aminotransferase: 140155185.

[Modules complete in this genome]
  Lysine degradation, lysine => saccharopine => acetoacetyl-CoA (M00032)
  Citrate cycle, first carbon oxidation, oxaloacetate => 2-oxoglutarate (M00010)
